ModelinRefCondition_pgp182_9_12_c (bgoli/cbmpy-dev): Methylglyoxal Metabolism
Organism: an organism or community that the file does not name
3 reactions.
The model file names no subsystems; reactions are grouped by the subsystem or pathway that their identifiers have in BiGG, VMH, KEGG or MetaCyc, so a group may be only a fragment of its pathway.

1. methylglyoxal synthase, EC 4.2.3.3
   Dihydroxyacetone phosphate => Phosphate + Methylglyoxal  (cytosol)

2. lactoylglutathione lyase, EC 4.4.1.5
   Reduced glutathione + Methylglyoxal <=> (R)-S-Lactoylglutathione  (cytosol)

3. hydroxyacylglutathione hydrolase, EC 3.1.2.6
   H2O + (R)-S-Lactoylglutathione => H+ + Reduced glutathione + D-Lactate  (cytosol)